SRR9220585.asm1 (Gibbons-Lab/2021_microbiome_course_data): Histidine metabolism
Organism: an organism or community that the file does not name
18 reactions and 41 genes.
The model file names no subsystems; reactions are grouped by the subsystem or pathway that their identifiers have in BiGG, VMH, KEGG or MetaCyc, so a group may be only a fragment of its pathway.

- N-Formyl-L-glutamate + H2O → Formate + L-Glutamate + H+ in the cytosol. N Formyl L glutamate amidohydrolase, no gene assigned.
- L-Glutamate + 3-(Imidazol-4-yl)-2-oxopropyl phosphate → 2-Oxoglutarate + L-Histidinol phosphate in the cytosol. Histidinol-phosphate transaminase (EC 2.6.1.9), encoded by k141_1714_2 or k141_1851_46 or k141_240_3 or k141_251_177 or k141_732_4 or (k141_1714_2 and k141_722_9) or (k141_1851_46 and k141_722_9). Rhea 23744, 23745; KEGG R03243; MetaNetX MNXR95852.
- H2O + L-Histidinol phosphate → L-Histidinol + Phosphate in the cytosol. Histidinol-phosphatase (EC 3.1.3.15), encoded by k141_1762_3 or k141_1809_2 or k141_1851_45 or k141_251_178 or k141_33_85 or k141_758_2. Rhea 14465, 14466; KEGG R03013; MetaNetX MNXR100642.
- H2O + L-Histidinol + 2 NAD+ → 3 H+ + L-Histidine + 2 NADH in the cytosol. Histidinol dehydrogenase, cytosol (EC 1.1.1.23), encoded by k141_1851_47. Rhea 20641, 20642; KEGG R01158; MetaNetX MNXR100587.
- L-Histidine → Ammonium + Urocanate in the cytosol. Histidase r (EC 4.3.1.3), encoded by k141_1966_82 or k141_420_4 or k141_662_5. Rhea 21232, 21233; KEGG R01168; MetaNetX MNXR100639.
- H2O + Urocanate → 4-Imidazolone-5-propanoate in the cytosol. Urocanase (EC 4.2.1.49), encoded by k141_1966_78. Rhea 13101, 13102; KEGG R02914; MetaNetX MNXR105150.
- 4-Imidazolone-5-propanoate + H2O → N-Formimidoyl-L-glutamate in the cytosol. Imidazolonepropionase (EC 3.5.2.7), encoded by k141_420_2. Rhea 23660, 23661; KEGG R02288; MetaNetX MNXR100896.
- N-Formimidoyl-L-glutamate + 5,6,7,8-Tetrahydrofolate → 5-Formiminotetrahydrofolate + L-Glutamate in the cytosol. Formimidoyltransferase cyclodeaminase (EC 2.1.2.5, 4.3.1.4), encoded by k141_1966_79. Rhea 15097, 15098; KEGG R02287; MetaNetX MNXR100281.
- H2O + L-Histidinol + 2 NAD+ → 3 H+ + L-Histidine + 2 NADH in the cytosol. Histidinol dehydrogenase (EC 1.1.1.23), encoded by k141_1851_47 or k141_240_2. Rhea 20641, 20642; KEGG R01158; MetaNetX MNXR100587.
- L-Histidinol + NAD+ ⇌ H+ + L-histidinal + NADH in the cytosol. Histidinol dehydrogenase step (Histidinal forming), encoded by k141_240_2.
- H2O + L-histidinal + NAD+ → 2 H+ + L-Histidine + NADH in the cytosol. Histidinol dehydrogenase (histidine forming), encoded by k141_240_2.
- ATP + Alpha-D-Ribose 5-phosphate ⇌ AMP + H+ + 5-Phospho-alpha-D-ribose 1-diphosphate in the cytosol. Phosphoribosylpyrophosphate synthetase (EC 2.7.6.1), encoded by k141_1592_4 or k141_1620_140 or k141_163_29 or k141_637_148. MetaNetX MNXR103215.
- ATP + 5-Phospho-alpha-D-ribose 1-diphosphate → Diphosphate + 1-(5-Phosphoribosyl)-ATP in the cytosol. ATP phosphoribosyltransferase (EC 2.4.2.17), encoded by k141_1851_48 or k141_240_1 or k141_251_175 or k141_576_2. Rhea 18473, 18474; KEGG R01071; MetaNetX MNXR96132.
- H2O + 1-(5-Phosphoribosyl)-ATP → H+ + Diphosphate + 1-(5-Phosphoribosyl)-AMP in the cytosol. Phosphoribosyl-ATP pyrophosphatase (EC 3.6.1.31), encoded by k141_1851_41 or k141_1905_4 or k141_2051_12 or k141_240_2 or k141_718_5. Rhea 22828, 22829; KEGG R04035; MetaNetX MNXR103155.
- H2O + 1-(5-Phosphoribosyl)-AMP → 1-(5-Phosphoribosyl)-5-[(5-phosphoribosylamino)methylideneamino]imidazole-4-carboxamide in the cytosol. Phosphoribosyl-AMP cyclohydrolase (EC 3.5.4.19), encoded by k141_1851_41 or k141_2051_12 or k141_240_2 or k141_718_5. Rhea 20049, 20050; KEGG R04037; MetaNetX MNXR103154.
- 1-(5-Phosphoribosyl)-5-[(5-phosphoribosylamino)methylideneamino]imidazole-4-carboxamide ⇌ 5-[(5-phospho-1-deoxyribulos-1-ylamino)methylideneamino]-1-(5-phosphoribosyl)imidazole-4-carboxamide in the cytosol. 1-(5-phosphoribosyl)-5-[(5-phosphoribosylamino)methylideneamino)imidazole-4-carboxamide isomerase (EC 5.3.1.16), encoded by k141_1851_43 or k141_2051_10 or k141_718_3. Rhea 15469, 15470; KEGG R04640; MetaNetX MNXR103169.
- L-Glutamine + 5-[(5-phospho-1-deoxyribulos-1-ylamino)methylideneamino]-1-(5-phosphoribosyl)imidazole-4-carboxamide → 5-Amino-1-(5-Phospho-D-ribosyl)imidazole-4-carboxamide + D-erythro-1-(Imidazol-4-yl)glycerol 3-phosphate + L-Glutamate + H+ in the cytosol. Imidazole-glycerol-3-phosphate synthase (EC 2.4.2.-, 4.1.3.-), encoded by k141_1851_44 or k141_2051_9 or k141_718_2 or k141_718_4 or (k141_1851_42 and k141_1851_44) or (k141_1851_44 and k141_2051_11) or (k141_1851_44 and k141_718_4) or (k141_2051_11 and k141_722_9) or (k141_718_2 and k141_718_4). Rhea 24793, 24794; KEGG R04558; MetaNetX MNXR100811.
- D-erythro-1-(Imidazol-4-yl)glycerol 3-phosphate → H2O + 3-(Imidazol-4-yl)-2-oxopropyl phosphate in the cytosol. Imidazoleglycerol-phosphate dehydratase (EC 4.2.1.19), encoded by k141_1809_2 or k141_1851_45 or k141_251_178. Rhea 11040, 11041; KEGG R03457; MetaNetX MNXR100813.

Genes: k141_1851_48, k141_240_1, k141_251_175, k141_576_2, k141_1966_79, k141_1851_47, k141_1966_82, k141_420_4, k141_662_5, k141_240_2, k141_1762_3, k141_1809_2, k141_1851_45, k141_251_178, k141_33_85, k141_758_2, k141_1714_2, k141_1851_46, k141_240_3, k141_251_177, k141_732_4, k141_722_9, k141_1851_44, k141_2051_9, k141_718_2, k141_718_4, k141_1851_42, k141_2051_11, k141_420_2, k141_1851_41, k141_2051_12, k141_718_5, k141_1905_4, k141_1851_43, k141_2051_10, k141_718_3, k141_1592_4, k141_1620_140, k141_163_29, k141_637_148, k141_1966_78